Cardiolipin Biosynthesis CL(16:0/18:2(9Z,12Z)/22:5(4Z,7Z,10Z,13Z,16Z)/18:2(9Z,12Z)) (SMP0068743, PW069756)

Organism: Mus musculus
Category: Metabolic

Summary
Cardiolipin (CL) is an important component of the inner mitochondrial membrane where it constitutes about 20% of the total lipid composition. It is essential for the optimal function of numerous enzymes that are involved in mitochondrial energy metabolism (Wikipedia). Cardiolipin biosynthesis occurs mainly in the mitochondria, but there also exists an alternative synthesis route for CDP-diacylglycerol that takes place in the endoplasmic reticulum. This second route may supplement this pathway. All membrane-localized enzymes are coloured dark green in the image. First, dihydroxyacetone phosphate (or glycerone phosphate) from glycolysis is used by the cytosolic enzyme glycerol-3-phosphate dehydrogenase [NAD(+)] to synthesize sn-glycerol 3-phosphate. Second, the mitochondrial outer membrane enzyme glycerol-3-phosphate acyltransferase esterifies an acyl-group to the sn-1 position of sn-glycerol 3-phosphate to form 1-acyl-sn-glycerol 3-phosphate (lysophosphatidic acid or LPA). Third, the enzyme 1-acyl-sn-glycerol-3-phosphate acyltransferase converts LPA into phosphatidic acid (PA or 1,2-diacyl-sn-glycerol 3-phosphate) by esterifying an acyl-group to the sn-2 position of the glycerol backbone. PA is then transferred to the inner mitochondrial membrane to continue cardiolipin synthesis. Fourth, magnesium-dependent phosphatidate cytidylyltransferase catalyzes the conversion of PA into CDP-diacylglycerol. Fifth, CDP-diacylglycerol--glycerol-3-phosphate 3-phosphatidyltransferase synthesizes phosphatidylglycerophosphate (PGP). Sixth, phosphatidylglycerophosphatase and protein-tyrosine phosphatase dephosphorylates PGP to form phosphatidylglycerol (PG). Last, cardiolipin synthase catalyzes the synthesis of cardiolipin by transferring a phosphatidyl group from a second CDP-diacylglycerol to PG. It requires a divalent metal cation cofactor.

Steps
1. NADH + Dihydroxyacetone phosphate + Hydrogen Ion => NAD + Glycerol 3-phosphate; catalyst: Glycerol-3-phosphate dehydrogenase [NAD(+)], cytoplasmic (Gpd1)
2. Palmityl-CoA + Glycerol 3-phosphate => Coenzyme A + LPA(16:0/0:0); catalyst: Glycerol-3-phosphate acyltransferase 1, mitochondrial (Gpam)
3. Linoleoyl-CoA + LPA(16:0/0:0) => Coenzyme A + PA(16:0/18:2(9Z,12Z)); catalyst: 1-acyl-sn-glycerol-3-phosphate acyltransferase epsilon (Agpat5)
4. Transport: PA(16:0/18:2(9Z,12Z)) [Mitochondrial Outer Membrane] => PA(16:0/18:2(9Z,12Z)) [Mitochondrial Inner Membrane]
5. Cytidine triphosphate + PA(16:0/18:2(9Z,12Z)) => CDP-DG(16:0/18:2(9Z,12Z)) + Pyrophosphate; catalyst: Phosphatidate cytidylyltransferase 2 (Cds2); EC 2.7.7.41
6. CDP-DG(16:0/18:2(9Z,12Z)) + Glycerol 3-phosphate => Cytidine monophosphate + PGP(16:0/18:2(9Z,12Z)); catalyst: CDP-diacylglycerol--glycerol-3-phosphate 3-phosphatidyltransferase, mitochondrial (Pgs1); EC 2.7.8.5
7. Water + PGP(16:0/18:2(9Z,12Z)) => PG(16:0/18:2(9Z,12Z)) + Phosphate; catalyst: Phosphatidylglycerophosphatase and protein-tyrosine phosphatase 1 (Ptpmt1)
8. CDP-DG(22:5(4Z,7Z,10Z,13Z,16Z)/18:2(9Z,12Z)) + PG(16:0/18:2(9Z,12Z)) => Cytidine monophosphate + CL(16:0/18:2(9Z,12Z)/22:5(4Z,7Z,10Z,13Z,16Z)/18:2(9Z,12Z)); catalyst: Cardiolipin synthase (CMP-forming) (Crls1)

Linked pathways
Glycolysis via Dihydroxyacetone phosphate

Proteins
Glycerol-3-phosphate acyltransferase 1, mitochondrial (Gpam, Q61586); Phosphatidylglycerophosphatase and protein-tyrosine phosphatase 1 (Ptpmt1, Q66GT5); CDP-diacylglycerol--glycerol-3-phosphate 3-phosphatidyltransferase, mitochondrial (Pgs1, Q8BHF7); Phosphatidate cytidylyltransferase 2 (Cds2, Q99L43); 1-acyl-sn-glycerol-3-phosphate acyltransferase epsilon (Agpat5, Q9D1E8); Cardiolipin synthase (CMP-forming) (Crls1, Q80ZM8); Glycerol-3-phosphate dehydrogenase [NAD(+)], cytoplasmic (Gpd1, P13707)

Metabolites
CDP-DG(16:0/18:2(9Z,12Z)); CDP-DG(22:5(4Z,7Z,10Z,13Z,16Z)/18:2(9Z,12Z)); CL(16:0/18:2(9Z,12Z)/22:5(4Z,7Z,10Z,13Z,16Z)/18:2(9Z,12Z)); Coenzyme A; Cytidine monophosphate; Cytidine triphosphate; Dihydroxyacetone phosphate; Glycerol 3-phosphate; Hydrogen Ion; LPA(16:0/0:0); Linoleoyl-CoA; NAD; NADH; PA(16:0/18:2(9Z,12Z)); PG(16:0/18:2(9Z,12Z)); PGP(16:0/18:2(9Z,12Z)); Palmityl-CoA; Phosphate; Pyrophosphate; Water